v1 (niazchebuet/mazie_CH): Reactions with no subsystem (part 34 of 94)
Organism: Zea mays
2256 reactions and 3193 genes.

- Dimethylallyl Diphosphate + 2'-Hydroxygenistein ⇌ Diphosphate + 2,3-Dehydrokievitone in the  Bundle sheath plastid. MR00488[p], encoded by LOC103636191 or LOC103651327 or LOC103636191 or GRMZM2G164645 or LOC103636191 or LOC541903 or LOC103636191 or LOC100192004 or LOC103636191 or GRMZM2G079836 or LOC103636191 or LOC100282721 or LOC103636191 or LOC100279314 or LOC103636191 or LOC103626280 or LOC103636191 or LOC100192987 or LOC103636191 or LOC103653367 or LOC103636191 or LOC100282174 or LOC103636191 or LOC100194079 or LOC103636191 or LOC100273420 or LOC103636191 or LOC100285858 or LOC103636191 or LOC100191875 or LOC103636191 or LOC100285808 or LOC103651327 or GRMZM2G164645 or LOC103651327 or LOC541903 or LOC103651327 or LOC100192004 or LOC103651327 or GRMZM2G079836 or LOC103651327 or LOC100282721 or LOC103651327 or LOC100279314 or LOC103651327 or LOC103626280 or LOC103651327 or LOC100192987 or LOC103651327 or LOC103653367 or LOC103651327 or LOC100282174 or LOC103651327 or LOC100194079 or LOC103651327 or LOC100273420 or LOC103651327 or LOC100285858 or LOC103651327 or LOC100191875 or LOC103651327 or LOC100285808 or GRMZM2G164645 or LOC541903 or GRMZM2G164645 or LOC100192004 or GRMZM2G164645 or GRMZM2G079836 or GRMZM2G164645 or LOC100282721 or GRMZM2G164645 or LOC100279314 or GRMZM2G164645 or LOC103626280 or GRMZM2G164645 or LOC100192987 or GRMZM2G164645 or LOC103653367 or GRMZM2G164645 or LOC100282174 or GRMZM2G164645 or LOC100194079 or GRMZM2G164645 or LOC100273420 or GRMZM2G164645 or LOC100285858 or GRMZM2G164645 or LOC100191875 or GRMZM2G164645 or LOC100285808 or LOC541903 or LOC100192004 or LOC541903 or GRMZM2G079836 or LOC541903 or LOC100282721 or LOC541903 or LOC100279314 or LOC541903 or LOC103626280 or LOC541903 or LOC100192987 or LOC541903 or LOC103653367 or LOC541903 or LOC100282174 or LOC541903 or LOC100194079 or LOC541903 or LOC100273420 or LOC541903 or LOC100285858 or LOC541903 or LOC100191875 or LOC541903 or LOC100285808 or LOC100192004 or GRMZM2G079836 or LOC100192004 or LOC100282721 or LOC100192004 or LOC100279314 or LOC100192004 or LOC103626280 or LOC100192004 or LOC100192987 or LOC100192004 or LOC103653367 or LOC100192004 or LOC100282174 or LOC100192004 or LOC100194079 or LOC100192004 or LOC100273420 or LOC100192004 or LOC100285858 or LOC100192004 or LOC100191875 or LOC100192004 or LOC100285808 or GRMZM2G079836 or LOC100282721 or GRMZM2G079836 or LOC100279314 or GRMZM2G079836 or LOC103626280 or GRMZM2G079836 or LOC100192987 or GRMZM2G079836 or LOC103653367 or GRMZM2G079836 or LOC100282174 or GRMZM2G079836 or LOC100194079 or GRMZM2G079836 or LOC100273420 or GRMZM2G079836 or LOC100285858 or GRMZM2G079836 or LOC100191875 or GRMZM2G079836 or LOC100285808 or LOC100282721 or LOC100279314 or LOC100282721 or LOC103626280 or LOC100282721 or LOC100192987 or LOC100282721 or LOC103653367 or LOC100282721 or LOC100282174 or LOC100282721 or LOC100194079 or LOC100282721 or LOC100273420 or LOC100282721 or LOC100285858 or LOC100282721 or LOC100191875 or LOC100282721 or LOC100285808 or LOC100279314 or LOC103626280 or LOC100279314 or LOC100192987 or LOC100279314 or LOC103653367 or LOC100279314 or LOC100282174 or LOC100279314 or LOC100194079 or LOC100279314 or LOC100273420 or LOC100279314 or LOC100285858 or LOC100279314 or LOC100191875 or LOC100279314 or LOC100285808 or LOC103626280 or LOC100192987 or LOC103626280 or LOC103653367 or LOC103626280 or LOC100282174 or LOC103626280 or LOC100194079 or LOC103626280 or LOC100273420 or LOC103626280 or LOC100285858 or LOC103626280 or LOC100191875 or LOC103626280 or LOC100285808 or LOC100192987 or LOC103653367 or LOC100192987 or LOC100282174 or LOC100192987 or LOC100194079 or LOC100192987 or LOC100273420 or LOC100192987 or LOC100285858 or LOC100192987 or LOC100191875 or LOC100192987 or LOC100285808 or LOC103653367 or LOC100282174 or LOC103653367 or LOC100194079 or LOC103653367 or LOC100273420 or LOC103653367 or LOC100285858 or LOC103653367 or LOC100191875 or LOC103653367 or LOC100285808 or LOC100282174 or LOC100194079 or LOC100282174 or LOC100273420 or LOC100282174 or LOC100285858 or LOC100282174 or LOC100191875 or LOC100282174 or LOC100285808 or LOC100194079 or LOC100273420 or LOC100194079 or LOC100285858 or LOC100194079 or LOC100191875 or LOC100194079 or LOC100285808 or LOC100273420 or LOC100285858 or LOC100273420 or LOC100191875 or LOC100273420 or LOC100285808 or LOC100285858 or LOC100191875 or LOC100285858 or LOC100285808 or LOC100191875 or LOC100285808.
- Dimethylallyl Diphosphate + 2'-Hydroxygenistein ⇌ Diphosphate + 2,3-Dehydrokievitone in the  Mesophyll plastid. MR00488[q], encoded by LOC103636191 or LOC103651327 or LOC103636191 or GRMZM2G164645 or LOC103636191 or LOC541903 or LOC103636191 or LOC100192004 or LOC103636191 or GRMZM2G079836 or LOC103636191 or LOC100282721 or LOC103636191 or LOC100279314 or LOC103636191 or LOC103626280 or LOC103636191 or LOC100192987 or LOC103636191 or LOC103653367 or LOC103636191 or LOC100282174 or LOC103636191 or LOC100194079 or LOC103636191 or LOC100273420 or LOC103636191 or LOC100285858 or LOC103636191 or LOC100191875 or LOC103636191 or LOC100285808 or LOC103651327 or GRMZM2G164645 or LOC103651327 or LOC541903 or LOC103651327 or LOC100192004 or LOC103651327 or GRMZM2G079836 or LOC103651327 or LOC100282721 or LOC103651327 or LOC100279314 or LOC103651327 or LOC103626280 or LOC103651327 or LOC100192987 or LOC103651327 or LOC103653367 or LOC103651327 or LOC100282174 or LOC103651327 or LOC100194079 or LOC103651327 or LOC100273420 or LOC103651327 or LOC100285858 or LOC103651327 or LOC100191875 or LOC103651327 or LOC100285808 or GRMZM2G164645 or LOC541903 or GRMZM2G164645 or LOC100192004 or GRMZM2G164645 or GRMZM2G079836 or GRMZM2G164645 or LOC100282721 or GRMZM2G164645 or LOC100279314 or GRMZM2G164645 or LOC103626280 or GRMZM2G164645 or LOC100192987 or GRMZM2G164645 or LOC103653367 or GRMZM2G164645 or LOC100282174 or GRMZM2G164645 or LOC100194079 or GRMZM2G164645 or LOC100273420 or GRMZM2G164645 or LOC100285858 or GRMZM2G164645 or LOC100191875 or GRMZM2G164645 or LOC100285808 or LOC541903 or LOC100192004 or LOC541903 or GRMZM2G079836 or LOC541903 or LOC100282721 or LOC541903 or LOC100279314 or LOC541903 or LOC103626280 or LOC541903 or LOC100192987 or LOC541903 or LOC103653367 or LOC541903 or LOC100282174 or LOC541903 or LOC100194079 or LOC541903 or LOC100273420 or LOC541903 or LOC100285858 or LOC541903 or LOC100191875 or LOC541903 or LOC100285808 or LOC100192004 or GRMZM2G079836 or LOC100192004 or LOC100282721 or LOC100192004 or LOC100279314 or LOC100192004 or LOC103626280 or LOC100192004 or LOC100192987 or LOC100192004 or LOC103653367 or LOC100192004 or LOC100282174 or LOC100192004 or LOC100194079 or LOC100192004 or LOC100273420 or LOC100192004 or LOC100285858 or LOC100192004 or LOC100191875 or LOC100192004 or LOC100285808 or GRMZM2G079836 or LOC100282721 or GRMZM2G079836 or LOC100279314 or GRMZM2G079836 or LOC103626280 or GRMZM2G079836 or LOC100192987 or GRMZM2G079836 or LOC103653367 or GRMZM2G079836 or LOC100282174 or GRMZM2G079836 or LOC100194079 or GRMZM2G079836 or LOC100273420 or GRMZM2G079836 or LOC100285858 or GRMZM2G079836 or LOC100191875 or GRMZM2G079836 or LOC100285808 or LOC100282721 or LOC100279314 or LOC100282721 or LOC103626280 or LOC100282721 or LOC100192987 or LOC100282721 or LOC103653367 or LOC100282721 or LOC100282174 or LOC100282721 or LOC100194079 or LOC100282721 or LOC100273420 or LOC100282721 or LOC100285858 or LOC100282721 or LOC100191875 or LOC100282721 or LOC100285808 or LOC100279314 or LOC103626280 or LOC100279314 or LOC100192987 or LOC100279314 or LOC103653367 or LOC100279314 or LOC100282174 or LOC100279314 or LOC100194079 or LOC100279314 or LOC100273420 or LOC100279314 or LOC100285858 or LOC100279314 or LOC100191875 or LOC100279314 or LOC100285808 or LOC103626280 or LOC100192987 or LOC103626280 or LOC103653367 or LOC103626280 or LOC100282174 or LOC103626280 or LOC100194079 or LOC103626280 or LOC100273420 or LOC103626280 or LOC100285858 or LOC103626280 or LOC100191875 or LOC103626280 or LOC100285808 or LOC100192987 or LOC103653367 or LOC100192987 or LOC100282174 or LOC100192987 or LOC100194079 or LOC100192987 or LOC100273420 or LOC100192987 or LOC100285858 or LOC100192987 or LOC100191875 or LOC100192987 or LOC100285808 or LOC103653367 or LOC100282174 or LOC103653367 or LOC100194079 or LOC103653367 or LOC100273420 or LOC103653367 or LOC100285858 or LOC103653367 or LOC100191875 or LOC103653367 or LOC100285808 or LOC100282174 or LOC100194079 or LOC100282174 or LOC100273420 or LOC100282174 or LOC100285858 or LOC100282174 or LOC100191875 or LOC100282174 or LOC100285808 or LOC100194079 or LOC100273420 or LOC100194079 or LOC100285858 or LOC100194079 or LOC100191875 or LOC100194079 or LOC100285808 or LOC100273420 or LOC100285858 or LOC100273420 or LOC100191875 or LOC100273420 or LOC100285808 or LOC100285858 or LOC100191875 or LOC100285858 or LOC100285808 or LOC100191875 or LOC100285808.
- H2O + Inositol 1,2,3,5,6-Pentakisphosphate → Orthophosphate + D-myo-inositol (1,2,5,6) tetrakisphosphate in the  Bundle sheath cytosol. MR00489[c], no gene assigned.
- H2O + D-myo-inositol (1,2,5,6) tetrakisphosphate → Orthophosphate + D-myo-inositol (1,2,6) trisphosphate in the  Bundle sheath cytosol. MR00491[c], no gene assigned.
- H2O + D-myo-inositol (1,2,6) trisphosphate → Orthophosphate + D-myo-inositol (1,2) bisphosphate in the  Bundle sheath cytosol. MR00492[c], no gene assigned.
- H2O + D-myo-inositol (1,2) bisphosphate → Orthophosphate + 1D-myo-inositol (2) monophosphate in the  Bundle sheath cytosol. MR00493[c], no gene assigned.
- H2O + 1D-myo-inositol (2) monophosphate → Orthophosphate + Myo-Inositol in the  Bundle sheath cytosol. MR00499[c], no gene assigned.
- H2O + D-myo-inositol (1,2) bisphosphate → Orthophosphate + D-Myo-Inositol-1-Monophosphate in the  Bundle sheath cytosol. MR00498[c], no gene assigned.
- H2O + Inositol 1,2,3,5,6-Pentakisphosphate → Orthophosphate + D-myo-inositol (1,2,5,6) tetrakisphosphate in the  Bundle sheath plastid. MR00489[p], no gene assigned.
- H2O + D-myo-inositol (1,2,5,6) tetrakisphosphate → Orthophosphate + D-myo-inositol (1,2,6) trisphosphate in the  Bundle sheath plastid. MR00491[p], no gene assigned.
- H2O + D-myo-inositol (1,2,6) trisphosphate → Orthophosphate + D-myo-inositol (1,2) bisphosphate in the  Bundle sheath plastid. MR00492[p], no gene assigned.
- H2O + D-myo-inositol (1,2) bisphosphate → Orthophosphate + 1D-myo-inositol (2) monophosphate in the  Bundle sheath plastid. MR00493[p], no gene assigned.
- H2O + 1D-myo-inositol (2) monophosphate → Orthophosphate + Myo-Inositol in the  Bundle sheath plastid. MR00499[p], no gene assigned.
- H2O + D-myo-inositol (1,2) bisphosphate → Orthophosphate + D-Myo-Inositol-1-Monophosphate in the  Bundle sheath plastid. MR00498[p], no gene assigned.
- H2O + Inositol 1,2,3,5,6-Pentakisphosphate → Orthophosphate + D-myo-inositol (1,2,5,6) tetrakisphosphate in the  Mesophyll cytosol. MR00489[d], no gene assigned.
- H2O + Inositol 1,2,3,5,6-Pentakisphosphate → Orthophosphate + D-myo-inositol (1,2,5,6) tetrakisphosphate in the  Mesophyll plastid. MR00489[q], no gene assigned.
- H2O + D-myo-inositol (1,2,5,6) tetrakisphosphate → Orthophosphate + D-myo-inositol (1,2,6) trisphosphate in the  Mesophyll plastid. MR00491[q], no gene assigned.
- H2O + D-myo-inositol (1,2,6) trisphosphate → Orthophosphate + D-myo-inositol (1,2) bisphosphate in the  Mesophyll plastid. MR00492[q], no gene assigned.
- H2O + D-myo-inositol (1,2) bisphosphate → Orthophosphate + 1D-myo-inositol (2) monophosphate in the  Mesophyll plastid. MR00493[q], no gene assigned.
- H2O + 1D-myo-inositol (2) monophosphate → Orthophosphate + Myo-Inositol in the  Mesophyll plastid. MR00499[q], no gene assigned.
- H2O + D-myo-inositol (1,2) bisphosphate → Orthophosphate + D-Myo-Inositol-1-Monophosphate in the  Mesophyll plastid. MR00498[q], no gene assigned.
- H2O + D-Myo-Inositol 1,2,4,5,6-Pentakisphosphate → Orthophosphate + D-myo-inositol (1,2,5,6) tetrakisphosphate in the  Bundle sheath cytosol. MR00490[c], no gene assigned.
- H2O + D-Myo-Inositol 1,2,4,5,6-Pentakisphosphate → Orthophosphate + D-myo-inositol (1,2,5,6) tetrakisphosphate in the  Bundle sheath plastid. MR00490[p], no gene assigned.
- H2O + D-Myo-Inositol 1,2,4,5,6-Pentakisphosphate → Orthophosphate + D-myo-inositol (1,2,5,6) tetrakisphosphate in the  Mesophyll plastid. MR00490[q], no gene assigned.
- H2O + Inositol 1,2,3,5,6-Pentakisphosphate → Orthophosphate + D-myo-inositol (1,2,3,6) tetrakisphosphate in the  Bundle sheath cytosol. MR00494[c], no gene assigned.
- H2O + D-myo-inositol (1,2,3,6) tetrakisphosphate → Orthophosphate + D-myo-inositol (1,2,3) trisphosphate in the  Bundle sheath cytosol. MR00495[c], no gene assigned.
- H2O + D-myo-inositol (1,2,3) trisphosphate → Orthophosphate + D-myo-inositol (1,2) bisphosphate in the  Bundle sheath cytosol. MR00497[c], no gene assigned.
- H2O + D-myo-inositol (1,2,3,6) tetrakisphosphate → Orthophosphate + D-myo-inositol (1,2,6) trisphosphate in the  Bundle sheath cytosol. MR00496[c], no gene assigned.
- H2O + Inositol 1,2,3,5,6-Pentakisphosphate → Orthophosphate + D-myo-inositol (1,2,3,6) tetrakisphosphate in the  Bundle sheath plastid. MR00494[p], no gene assigned.
- H2O + D-myo-inositol (1,2,3,6) tetrakisphosphate → Orthophosphate + D-myo-inositol (1,2,3) trisphosphate in the  Bundle sheath plastid. MR00495[p], no gene assigned.
- H2O + D-myo-inositol (1,2,3) trisphosphate → Orthophosphate + D-myo-inositol (1,2) bisphosphate in the  Bundle sheath plastid. MR00497[p], no gene assigned.
- H2O + D-myo-inositol (1,2,3,6) tetrakisphosphate → Orthophosphate + D-myo-inositol (1,2,6) trisphosphate in the  Bundle sheath plastid. MR00496[p], no gene assigned.
- H2O + Inositol 1,2,3,5,6-Pentakisphosphate → Orthophosphate + D-myo-inositol (1,2,3,6) tetrakisphosphate in the  Mesophyll cytosol. MR00494[d], no gene assigned.
- H2O + D-myo-inositol (1,2,3,6) tetrakisphosphate → Orthophosphate + D-myo-inositol (1,2,3) trisphosphate in the  Mesophyll cytosol. MR00495[d], no gene assigned.
- H2O + D-myo-inositol (1,2,3) trisphosphate → Orthophosphate + D-myo-inositol (1,2) bisphosphate in the  Mesophyll cytosol. MR00497[d], no gene assigned.
- H2O + D-myo-inositol (1,2,3,6) tetrakisphosphate → Orthophosphate + D-myo-inositol (1,2,6) trisphosphate in the  Mesophyll cytosol. MR00496[d], no gene assigned.
- H2O + Inositol 1,2,3,5,6-Pentakisphosphate → Orthophosphate + D-myo-inositol (1,2,3,6) tetrakisphosphate in the  Mesophyll plastid. MR00494[q], no gene assigned.
- H2O + D-myo-inositol (1,2,3,6) tetrakisphosphate → Orthophosphate + D-myo-inositol (1,2,3) trisphosphate in the  Mesophyll plastid. MR00495[q], no gene assigned.
- H2O + D-myo-inositol (1,2,3) trisphosphate → Orthophosphate + D-myo-inositol (1,2) bisphosphate in the  Mesophyll plastid. MR00497[q], no gene assigned.
- H2O + D-myo-inositol (1,2,3,6) tetrakisphosphate → Orthophosphate + D-myo-inositol (1,2,6) trisphosphate in the  Mesophyll plastid. MR00496[q], no gene assigned.
- H2O + Inositol 1,2,3,5,6-Pentakisphosphate → Orthophosphate + D-myo-inositol (1,2,3,4) tetrakisphosphate in the  Mesophyll cytosol. MR00500[d], no gene assigned.
- H2O + D-myo-inositol (1,2,3,4) tetrakisphosphate → Orthophosphate + D-myo-inositol (1,2,3) trisphosphate in the  Mesophyll cytosol. MR00501[d], no gene assigned.
- H2O + D-myo-inositol (1,2,3,4) tetrakisphosphate → Orthophosphate + D-myo-inositol (2,3,4) trisphosphate in the  Mesophyll cytosol. MR00502[d], no gene assigned.
- H2O + D-myo-inositol (2,3,4) trisphosphate → Orthophosphate + D-myo-inositol (2,4) bisphosphate in the  Mesophyll cytosol. MR00503[d], no gene assigned.
- H2O + D-myo-inositol (2,4) bisphosphate → Orthophosphate + 1D-myo-inositol (2) monophosphate in the  Mesophyll cytosol. MR00504[d], no gene assigned.
- H+ + UDP + Beta-L-Arabinose 1-Phosphate → Orthophosphate + UDP-L-Arabinose in the  Bundle sheath cytosol. MR00505[c], encoded by LOC100285949 or LOC103625925 or LOC100285949 or LOC100382378 or LOC103625925 or LOC100382378.
- UDP-L-Arabinose + 1,4-Beta-D-Xylan → UDP + arabinoxylan in the  Bundle sheath cytosol. MR00603[c], no gene assigned.
- H2O + UDP-L-Arabinose → L-Arabinose + UDP in the  Bundle sheath cytosol. MR01081[c], no gene assigned.
- UDP-L-Arabinose ⇌ UDP-L-Arabinofuranose in the  Bundle sheath cytosol. UDP-L-arabinopyranose furanomutase, encoded by LOC103649956 or GRMZM2G119241.
- H+ + UDP + Beta-L-Arabinose 1-Phosphate → Orthophosphate + UDP-L-Arabinose in the  Mesophyll cytosol. MR00505[d], encoded by LOC100285949 or LOC103625925 or LOC100285949 or LOC100382378 or LOC103625925 or LOC100382378.
- UDP-L-Arabinose + 1,4-Beta-D-Xylan → UDP + arabinoxylan in the  Mesophyll cytosol. MR00603[d], no gene assigned.
- H2O + UDP-L-Arabinose → L-Arabinose + UDP in the  Mesophyll cytosol. MR01081[d], no gene assigned.
- UDP-L-Arabinose + Indole-3-Acetyl-Myo-Inositol → UDP + Indol-3-Ylacetyl-Myo-Inositol L-Arabinoside in the  Mesophyll cytosol. UDP-L-arabinose indol-3-ylacetyl-myo-inositol L-arabinosyltransferase, no gene assigned.
- UDP-L-Arabinose ⇌ UDP-L-Arabinofuranose in the  Mesophyll cytosol. UDP-L-arabinopyranose furanomutase, encoded by LOC103649956 or GRMZM2G119241.
- S-Adenosyl-L-Methionine + (9Z)-Octadecenoic Acid → H+ + Adenosyl-Homo-Cys + Dihydrosterculic-Acid in the  Bundle sheath plastid. MR00507[p], encoded by GRMZM2G325606 or GRMZM2G469939 or GRMZM2G325606 or LOC103640019 or GRMZM2G325606 or LOC100272247 or GRMZM2G325606 or GRMZM2G424075 or GRMZM2G325606 or LOC100282753 or GRMZM2G325606 or LOC100282545 or GRMZM2G325606 or LOC541682 or GRMZM2G325606 or GRMZM2G351672 or GRMZM2G325606 or GRMZM2G351145 or GRMZM2G325606 or GRMZM2G014789 or GRMZM2G325606 or LOC100383478 or GRMZM2G325606 or AC210013.4_FGP003 or GRMZM2G325606 or LOC100282501 or GRMZM2G325606 or LOC103626299 or GRMZM2G325606 or LOC732837 or GRMZM2G325606 or LOC103652693 or GRMZM2G325606 or LOC103651303 or GRMZM2G325606 or LOC100281392 or GRMZM2G325606 or LOC100192647 or GRMZM2G325606 or LOC103643302 or GRMZM2G325606 or GRMZM2G428673 or GRMZM2G469939 or LOC103640019 or GRMZM2G469939 or LOC100272247 or GRMZM2G469939 or GRMZM2G424075 or GRMZM2G469939 or LOC100282753 or GRMZM2G469939 or LOC100282545 or GRMZM2G469939 or LOC541682 or GRMZM2G469939 or GRMZM2G351672 or GRMZM2G469939 or GRMZM2G351145 or GRMZM2G469939 or GRMZM2G014789 or GRMZM2G469939 or LOC100383478 or GRMZM2G469939 or AC210013.4_FGP003 or GRMZM2G469939 or LOC100282501 or GRMZM2G469939 or LOC103626299 or GRMZM2G469939 or LOC732837 or GRMZM2G469939 or LOC103652693 or GRMZM2G469939 or LOC103651303 or GRMZM2G469939 or LOC100281392 or GRMZM2G469939 or LOC100192647 or GRMZM2G469939 or LOC103643302 or GRMZM2G469939 or GRMZM2G428673 or LOC103640019 or LOC100272247 or LOC103640019 or GRMZM2G424075 or LOC103640019 or LOC100282753 or LOC103640019 or LOC100282545 or LOC103640019 or LOC541682 or LOC103640019 or GRMZM2G351672 or LOC103640019 or GRMZM2G351145 or LOC103640019 or GRMZM2G014789 or LOC103640019 or LOC100383478 or LOC103640019 or AC210013.4_FGP003 or LOC103640019 or LOC100282501 or LOC103640019 or LOC103626299 or LOC103640019 or LOC732837 or LOC103640019 or LOC103652693 or LOC103640019 or LOC103651303 or LOC103640019 or LOC100281392 or LOC103640019 or LOC100192647 or LOC103640019 or LOC103643302 or LOC103640019 or GRMZM2G428673 or LOC100272247 or GRMZM2G424075 or LOC100272247 or LOC100282753 or LOC100272247 or LOC100282545 or LOC100272247 or LOC541682 or LOC100272247 or GRMZM2G351672 or LOC100272247 or GRMZM2G351145 or LOC100272247 or GRMZM2G014789 or LOC100272247 or LOC100383478 or LOC100272247 or AC210013.4_FGP003 or LOC100272247 or LOC100282501 or LOC100272247 or LOC103626299 or LOC100272247 or LOC732837 or LOC100272247 or LOC103652693 or LOC100272247 or LOC103651303 or LOC100272247 or LOC100281392 or LOC100272247 or LOC100192647 or LOC100272247 or LOC103643302 or LOC100272247 or GRMZM2G428673 or GRMZM2G424075 or LOC100282753 or GRMZM2G424075 or LOC100282545 or GRMZM2G424075 or LOC541682 or GRMZM2G424075 or GRMZM2G351672 or GRMZM2G424075 or GRMZM2G351145 or GRMZM2G424075 or GRMZM2G014789 or GRMZM2G424075 or LOC100383478 or GRMZM2G424075 or AC210013.4_FGP003 or GRMZM2G424075 or LOC100282501 or GRMZM2G424075 or LOC103626299 or GRMZM2G424075 or LOC732837 or GRMZM2G424075 or LOC103652693 or GRMZM2G424075 or LOC103651303 or GRMZM2G424075 or LOC100281392 or GRMZM2G424075 or LOC100192647 or GRMZM2G424075 or LOC103643302 or GRMZM2G424075 or GRMZM2G428673 or LOC100282753 or LOC100282545 or LOC100282753 or LOC541682 or LOC100282753 or GRMZM2G351672 or LOC100282753 or GRMZM2G351145 or LOC100282753 or GRMZM2G014789 or LOC100282753 or LOC100383478 or LOC100282753 or AC210013.4_FGP003 or LOC100282753 or LOC100282501 or LOC100282753 or LOC103626299 or LOC100282753 or LOC732837 or LOC100282753 or LOC103652693 or LOC100282753 or LOC103651303 or LOC100282753 or LOC100281392 or LOC100282753 or LOC100192647 or LOC100282753 or LOC103643302 or LOC100282753 or GRMZM2G428673 or LOC100282545 or LOC541682 or LOC100282545 or GRMZM2G351672 or LOC100282545 or GRMZM2G351145 or LOC100282545 or GRMZM2G014789 or LOC100282545 or LOC100383478 or LOC100282545 or AC210013.4_FGP003 or LOC100282545 or LOC100282501 or LOC100282545 or LOC103626299 or LOC100282545 or LOC732837 or LOC100282545 or LOC103652693 or LOC100282545 or LOC103651303 or LOC100282545 or LOC100281392 or LOC100282545 or LOC100192647 or LOC100282545 or LOC103643302 or LOC100282545 or GRMZM2G428673 or LOC541682 or GRMZM2G351672 or LOC541682 or GRMZM2G351145 or LOC541682 or GRMZM2G014789 or LOC541682 or LOC100383478 or LOC541682 or AC210013.4_FGP003 or LOC541682 or LOC100282501 or LOC541682 or LOC103626299 or LOC541682 or LOC732837 or LOC541682 or LOC103652693 or LOC541682 or LOC103651303 or LOC541682 or LOC100281392 or LOC541682 or LOC100192647 or LOC541682 or LOC103643302 or LOC541682 or GRMZM2G428673 or GRMZM2G351672 or GRMZM2G351145 or GRMZM2G351672 or GRMZM2G014789 or GRMZM2G351672 or LOC100383478 or GRMZM2G351672 or AC210013.4_FGP003 or GRMZM2G351672 or LOC100282501 or GRMZM2G351672 or LOC103626299 or GRMZM2G351672 or LOC732837 or GRMZM2G351672 or LOC103652693 or GRMZM2G351672 or LOC103651303 or GRMZM2G351672 or LOC100281392 or GRMZM2G351672 or LOC100192647 or GRMZM2G351672 or LOC103643302 or GRMZM2G351672 or GRMZM2G428673 or GRMZM2G351145 or GRMZM2G014789 or GRMZM2G351145 or LOC100383478 or GRMZM2G351145 or AC210013.4_FGP003 or GRMZM2G351145 or LOC100282501 or GRMZM2G351145 or LOC103626299 or GRMZM2G351145 or LOC732837 or GRMZM2G351145 or LOC103652693 or GRMZM2G351145 or LOC103651303 or GRMZM2G351145 or LOC100281392 or GRMZM2G351145 or LOC100192647 or GRMZM2G351145 or LOC103643302 or GRMZM2G351145 or GRMZM2G428673 or GRMZM2G014789 or LOC100383478 or GRMZM2G014789 or AC210013.4_FGP003 or GRMZM2G014789 or LOC100282501 or GRMZM2G014789 or LOC103626299 or GRMZM2G014789 or LOC732837 or GRMZM2G014789 or LOC103652693 or GRMZM2G014789 or LOC103651303 or GRMZM2G014789 or LOC100281392 or GRMZM2G014789 or LOC100192647 or GRMZM2G014789 or LOC103643302 or GRMZM2G014789 or GRMZM2G428673 or LOC100383478 or AC210013.4_FGP003 or LOC100383478 or LOC100282501 or LOC100383478 or LOC103626299 or LOC100383478 or LOC732837 or LOC100383478 or LOC103652693 or LOC100383478 or LOC103651303 or LOC100383478 or LOC100281392 or LOC100383478 or LOC100192647 or LOC100383478 or LOC103643302 or LOC100383478 or GRMZM2G428673 or AC210013.4_FGP003 or LOC100282501 or AC210013.4_FGP003 or LOC103626299 or AC210013.4_FGP003 or LOC732837 or AC210013.4_FGP003 or LOC103652693 or AC210013.4_FGP003 or LOC103651303 or AC210013.4_FGP003 or LOC100281392 or AC210013.4_FGP003 or LOC100192647 or AC210013.4_FGP003 or LOC103643302 or AC210013.4_FGP003 or GRMZM2G428673 or LOC100282501 or LOC103626299 or LOC100282501 or LOC732837 or LOC100282501 or LOC103652693 or LOC100282501 or LOC103651303 or LOC100282501 or LOC100281392 or LOC100282501 or LOC100192647 or LOC100282501 or LOC103643302 or LOC100282501 or GRMZM2G428673 or LOC103626299 or LOC732837 or LOC103626299 or LOC103652693 or LOC103626299 or LOC103651303 or LOC103626299 or LOC100281392 or LOC103626299 or LOC100192647 or LOC103626299 or LOC103643302 or LOC103626299 or GRMZM2G428673 or LOC732837 or LOC103652693 or LOC732837 or LOC103651303 or LOC732837 or LOC100281392 or LOC732837 or LOC100192647 or LOC732837 or LOC103643302 or LOC732837 or GRMZM2G428673 or LOC103652693 or LOC103651303 or LOC103652693 or LOC100281392 or LOC103652693 or LOC100192647 or LOC103652693 or LOC103643302 or LOC103652693 or GRMZM2G428673 or LOC103651303 or LOC100281392 or LOC103651303 or LOC100192647 or LOC103651303 or LOC103643302 or LOC103651303 or GRMZM2G428673 or LOC100281392 or LOC100192647 or LOC100281392 or LOC103643302 or LOC100281392 or GRMZM2G428673 or LOC100192647 or LOC103643302 or LOC100192647 or GRMZM2G428673 or LOC103643302 or GRMZM2G428673.
- Dihydrosterculic-Acid → 2 H+ + Sterculate in the  Bundle sheath plastid. MR00508[p], no gene assigned.
- ATP + CoA + 2-Succinylbenzoate → ADP + Orthophosphate + 2-Succinylbenzoyl-CoA in the  Bundle sheath cytosol. MR00514[c], encoded by LOC100275595.
- ATP + CoA + 2-Succinylbenzoate → ADP + Orthophosphate + 2-Succinylbenzoyl-CoA in the  Mesophyll cytosol. MR00514[d], encoded by LOC100275595.
- H+ + 2-Keto-Isovalerate → CO2 + isobutanal in the  Bundle sheath mitochondria. MR00515[m], encoded by LOC103642047 or LOC542651 or LOC103642047 or LOC542376 or LOC103642047 or LOC103634444 or LOC103642047 or GRMZM2G038170 or LOC103642047 or LOC541919 or LOC542651 or LOC542376 or LOC542651 or LOC103634444 or LOC542651 or GRMZM2G038170 or LOC542651 or LOC541919 or LOC542376 or LOC103634444 or LOC542376 or GRMZM2G038170 or LOC542376 or LOC541919 or LOC103634444 or GRMZM2G038170 or LOC103634444 or LOC541919 or GRMZM2G038170 or LOC541919.
- H+ + 2-Keto-Isovalerate → CO2 + isobutanal in the  Bundle sheath plastid. MR00515[p], encoded by LOC103642047 or LOC542651 or LOC103642047 or LOC542376 or LOC103642047 or LOC103634444 or LOC103642047 or GRMZM2G038170 or LOC103642047 or LOC541919 or LOC542651 or LOC542376 or LOC542651 or LOC103634444 or LOC542651 or GRMZM2G038170 or LOC542651 or LOC541919 or LOC542376 or LOC103634444 or LOC542376 or GRMZM2G038170 or LOC542376 or LOC541919 or LOC103634444 or GRMZM2G038170 or LOC103634444 or LOC541919 or GRMZM2G038170 or LOC541919.
- H+ + 2-Keto-Isovalerate → CO2 + isobutanal in the  Mesophyll mitochondria. MR00515[n], encoded by LOC103642047 or LOC542651 or LOC103642047 or LOC542376 or LOC103642047 or LOC103634444 or LOC103642047 or GRMZM2G038170 or LOC103642047 or LOC541919 or LOC542651 or LOC542376 or LOC542651 or LOC103634444 or LOC542651 or GRMZM2G038170 or LOC542651 or LOC541919 or LOC542376 or LOC103634444 or LOC542376 or GRMZM2G038170 or LOC542376 or LOC541919 or LOC103634444 or GRMZM2G038170 or LOC103634444 or LOC541919 or GRMZM2G038170 or LOC541919.
- H+ + 2-Keto-Isovalerate → CO2 + isobutanal in the  Mesophyll plastid. MR00515[q], encoded by LOC103642047 or LOC542651 or LOC103642047 or LOC542376 or LOC103642047 or LOC103634444 or LOC103642047 or GRMZM2G038170 or LOC103642047 or LOC541919 or LOC542651 or LOC542376 or LOC542651 or LOC103634444 or LOC542651 or GRMZM2G038170 or LOC542651 or LOC541919 or LOC542376 or LOC103634444 or LOC542376 or GRMZM2G038170 or LOC542376 or LOC541919 or LOC103634444 or GRMZM2G038170 or LOC103634444 or LOC541919 or GRMZM2G038170 or LOC541919.